Nucleotide interconversion in Cutibacterium acnes HL096PA3
Subsystem of AGORA2 Cutibacterium acnes HL096PA3, a genome-scale metabolic model of Cutibacterium acnes HL096PA3, version 2.01. It holds 72 reactions and 46 genes.

reaction | equation | compartment | EC | gene rule | PMID
23PDE2: 2,3-Cyclic UMP 3-nucleotidohydrolase | 2,3-cyclic UMP(1-) + Water → 3-UMP(2-) + proton | cytosol | 3.1.4.16 | HMPREF9337_RS12090 | -
23PDE4: 2,3-Cyclic CMP 3-nucleotidohydrolase | 2,3-Cyclic CMP + Water → 3-cmp + proton | cytosol | 3.1.4.16 | HMPREF9337_RS12090 | -
23PDE7: 2,3-Cyclic AMP 3-nucleotidohydrolase | 2,3-Cyclic AMP + Water → 3-AMP(2-) + proton | cytosol | 3.1.4.16 | HMPREF9337_RS12090 | -
23PDE9: 2,3-Cyclic GMP 3-nucleotidohydrolase | 2,3-Cyclic GMP + Water → 3-GMP + proton | cytosol | 3.1.4.16 | HMPREF9337_RS12090 | -
ADK1: Adenylate Kinase | AMP + ATP ⇌ 2 ADP | cytosol | 2.7.4.3 | 765057.3.2464_17.peg | -
ADK3: Adentylate Kinase (GTP) | AMP + GTP ⇌ ADP + GDP | cytosol | 2.7.4.10, 2.7.4.4 | 765057.3.2464_17.peg | -
ADNCYC: Adenylate Cyclase | ATP → 3,5-cyclic AMP(1-) + Diphosphate | cytosol | 4.6.1.1 | HMPREF9337_RS01745 or HMPREF9337_RS01745 | -
ADPRDP: ADPribose Diphosphatase | ADPribose + Water → AMP + 2 proton + alpha-D-Ribose 5-phosphate | cytosol | 3.6.1.13 | WP_002516495.1 or HMPREF9337_RS09285 | -
ADSS: Adenylosuccinate Synthase | L-aspartate + GTP + IMP → N6-(1,2-Dicarboxyethyl)-AMP + GDP + 2 proton + hydrogenphosphate | cytosol | 6.3.4.4 | 765057.3.2036.peg | -
BPNT: 3, 5-Bisphosphate Nucleotidase | Water + adenosine 3,5-bismonophosphate(4-) → AMP + hydrogenphosphate | cytosol | 3.1.3.7, 3.1.3.97 | - | -
CYTDK1: ATPcytidine 5-Phosphotransferase | ATP + Cytidine → ADP + CMP + proton | cytosol | 2.7.1.213, 2.7.1.48 | WP_002515978.1 | -
CYTDK2: cytidine kinase (GTP) | Cytidine + GTP → CMP + GDP + proton | cytosol | 2.7.1.213, 2.7.1.48 | WP_002515978.1 | -
CYTK1: Cytidylate Kinase (CMP) | ATP + CMP ⇌ ADP + CDP | cytosol | 2.7.4.14, 2.7.4.25 | WP_002516760.1 or HMPREF9337_RS04315 | -
ADK5: adenylate kinase (CTP) | AMP + CTP ⇌ ADP + CDP | cytosol | - | 765057.3.2464_17.peg | -
NDPK3: Nucleoside-Diphosphate Kinase (ATP:CDP) | ATP + CDP ⇌ ADP + CTP | cytosol | 2.7.4.6 | HMPREF9337_RS06195 or WP_002515614.1 | -
RNTR3: ribonucleoside-triphosphate reductase (CTP) | CTP + Reduced thioredoxin → dCTP + Water + Oxidized thioredoxin | cytosol | 1.17.4.2 | HMPREF9337_RS10495 | -
ADK8: adenylate kinase (dCTP) | AMP + dCTP ⇌ ADP + dCDP | cytosol | - | 765057.3.2464_17.peg | -
CYTK2: Cytidylate Kinase (dCMP) | ATP + dCMP ⇌ ADP + dCDP | cytosol | 2.7.4.13, 2.7.4.14, 2.7.4.25 | WP_002516760.1 or HMPREF9337_RS04315 | -
NDPK7: Nucleoside-Diphosphate Kinase (ATP:dCDP) | ATP + dCDP ⇌ ADP + dCTP | cytosol | 2.7.4.6 | HMPREF9337_RS06195 or WP_002515614.1 | -
RNDR3: Ribonucleoside-Diphosphate Reductase (CDP) | CDP + Reduced thioredoxin → dCDP + Water + Oxidized thioredoxin | cytosol | 1.17.4.1 | HMPREF9337_RS10415 or HMPREF9337_RS10410 | -
DGK1: Deoxyguanylate Kinase (dGMP:ATP) | ATP + dGMP ⇌ ADP + dGDP | cytosol | 2.7.4.12, 2.7.4.13, 2.7.4.8 | (WP_002516820.1 or HMPREF9337_RS04410) or (HMPREF9337_RS04410 or WP_002516820.1) | -
ADK9: adenylate kinase (dGTP) | AMP + dGTP ⇌ ADP + dGDP | cytosol | - | 765057.3.2464_17.peg | -
NDPK5: Nucleoside-Diphosphate Kinase (ATP:dGDP) | ATP + dGDP ⇌ ADP + dGTP | cytosol | 2.7.4.6 | HMPREF9337_RS06195 or WP_002515614.1 | -
NTPTP1: Nucleoside triphosphate tripolyhydrolase | dGTP + Water → Deoxyguanosine + triphosphate(5-) | cytosol | 3.1.5.1 | WP_002529941.1 | -
ADK2: adenylate kinase (Inorganic triphosphate) | AMP + triphosphate(5-) ⇌ ADP + Diphosphate | cytosol | 2.7.4.3 | WP_002515951.1 or HMPREF9337_RS11915 | -
DURIK1: Deoxyuridine Kinase (ATP:Deoxyuridine) | ATP + Deoxyuridine → ADP + dUMP + proton | cytosol | 2.7.1.145, 2.7.1.21 | WP_002518996.1 or HMPREF9337_RS05135 | -
TMDS: Thymidylate Synthase | dUMP + 5,10-Methylenetetrahydrofolate → 7,8-Dihydrofolate + dTMP | cytosol | 2.1.1.45 | 765057.3.1833_20.peg | -
DTMPK: DTMP Kinase | ATP + dTMP → ADP + dTDP | cytosol | 2.7.4.12, 2.7.4.13, 2.7.4.9 | HMPREF9337_RS02040 or WP_002517149.1 | -
ADK10: adenylate kinase (dTTP) | AMP + dTTP ⇌ ADP + dTDP | cytosol | - | 765057.3.2464_17.peg | -
NDPK4: Nucleoside-Diphosphate Kinase (ATP:dTDP) | ATP + dTDP ⇌ ADP + dTTP | cytosol | 2.7.4.6 | HMPREF9337_RS06195 or WP_002515614.1 | -
URIDK3: ATP:dUMP Phosphotransferase | ATP + dUMP ⇌ ADP + dUDP | cytosol | 3.2.1.18 | (HMPREF9337_RS04410 or WP_002516820.1) or WP_002517149.1 | -
ADK11: adenylate kinase (dUTP) | AMP + dUTP ⇌ ADP + dUDP | cytosol | - | 765057.3.2464_17.peg | -
NDPK6: Nucleoside-Diphosphate Kinase (ATP:dUDP) | ATP + dUDP ⇌ ADP + dUTP | cytosol | 2.7.4.6 | HMPREF9337_RS06195 or WP_002515614.1 | -
DURIPP: Deoxyuridine Phosphorylase | Deoxyuridine + hydrogenphosphate ⇌ 2-Deoxy-D-ribose 1-phosphate + uracil | cytosol | 2.4.2.1, 2.4.2.2, 2.4.2.3, 2.4.2.4 | HMPREF9337_RS11380 or WP_002519602.1 | -
IMPD: IMP Dehydrogenase | Water + IMP + Nicotinamide adenine dinucleotide → proton + Nicotinamide adenine dinucleotide - reduced + Xanthosine 5-phosphate | cytosol | 1.1.1.205 | 765057.3.2393_19.peg | -
GMPS2: GMP Synthase | ATP + L-glutamine + Water + Xanthosine 5-phosphate → AMP + L-glutamate + GMP + 2 proton + Diphosphate | cytosol | 6.3.5.2 | 765057.3.1396_17.peg or 765057.3.2397_18.peg or 765057.3.2398_17.peg | -
GK1: Guanylate Kinase (GMP:ATP) | ATP + GMP ⇌ ADP + GDP | cytosol | 2.7.4.8 | (HMPREF9337_RS04410 or WP_002516820.1) or (WP_002516820.1 or HMPREF9337_RS04410) | -
GK2: guanylate kinase (GMPdATP) | dATP + GMP ⇌ dADP + GDP | cytosol | 2.7.4.8 | WP_002516820.1 or HMPREF9337_RS04410 | -
ADK7: adenylate kinase (dATP) | AMP + dATP ⇌ ADP + dADP | cytosol | - | 765057.3.2464_17.peg | -
NDPK8: Nucleoside-Diphosphate Kinase (ATP:dADP) | ATP + dADP ⇌ ADP + dATP | cytosol | 2.7.4.6 | HMPREF9337_RS06195 or WP_002515614.1 | -
r0345: ATP:AMP Phosphotransferase Ec:2.7.4.11 | ATP + dAMP(2-) ⇌ ADP + dADP | cytosol | 2.7.4.11 | WP_002515951.1 or HMPREF9337_RS11915 | -
NTD9: 5-Nucleotidase (GMP) | GMP + Water → Guanosine + hydrogenphosphate | cytosol | 3.1.3.5 | HMPREF9337_RS10285 or HMPREF9337_RS10280 | -
GNNUC: Guanosine ribohydrolase | Guanosine + Water → Guanine + D-ribose | cytosol | 3.2.2.1 | WP_002519490.1 or HMPREF9337_RS10180 | -
r1384: Guanosine Aminohydrolase | Guanosine + Water + proton ⇌ Ammonium + xanthosine | cytosol | 3.5.4.15 | WP_002518964.1 or HMPREF9337_RS04735 | -
PUNP7: Purine-Nucleoside Phosphorylase (Xanthosine) | hydrogenphosphate + xanthosine ⇌ alpha-D-Ribose 1-phosphate + Xanthine | cytosol | 2.4.2.-, 2.4.2.1 | HMPREF9337_RS11380 or WP_002519602.1 | -
PUNP1: Purine-Nucleoside Phosphorylase (Adenosine) | Adenosine + hydrogenphosphate ⇌ Adenine + alpha-D-Ribose 1-phosphate | cytosol | 2.4.2.1 | HMPREF9337_RS11380 or WP_002519602.1 | -
XTSNH: Xanthosine hydrolase | Water + xanthosine → D-ribose + Xanthine | cytosol | 3.2.2.8 | WP_002519490.1 or HMPREF9337_RS10180 | -
NTD10: 5-Nucleotidase (XMP) | Water + Xanthosine 5-phosphate → hydrogenphosphate + xanthosine | cytosol | 3.1.3.5 | HMPREF9337_RS10285 or HMPREF9337_RS10280 | -
INSH: Inosine hydrolase | Water + Inosine → Hypoxanthine + D-ribose | cytosol | 3.2.2.8 | HMPREF9337_RS10180 or WP_002519490.1 | -
NDPK1: Nucleoside-Diphosphate Kinase (ATP:GDP) | ATP + GDP ⇌ ADP + GTP | cytosol | 2.7.4.6 | HMPREF9337_RS06195 or WP_002515614.1 | -
NDPK10: Nucleoside-Diphosphate Kinase (ATP:DIDP) | ATP + dIDP ⇌ ADP + dITP(4-) | cytosol | 2.7.4.6 | WP_002515614.1 | -
NDPK2: Nucleoside-Diphosphate Kinase (ATP:UDP) | ATP + UDP ⇌ ADP + UTP | cytosol | 2.7.4.6 | 765057.3.1287_16.peg | -
CTPS1: CTP Synthase (NH3) | ATP + Ammonium + UTP → ADP + CTP + 2 proton + hydrogenphosphate | cytosol | 6.3.4.2 | HMPREF9337_RS09280 or (WP_002516335.1 or HMPREF9337_RS10840) | -
CYTDK4: UTPcytidine 5-phosphotransferase | Cytidine + UTP → CMP + proton + UDP | cytosol | 2.7.1.48 | WP_002515978.1 | -
RNTR4: ribonucleoside-triphosphate reductase (UTP) | Reduced thioredoxin + UTP → dUTP + Water + Oxidized thioredoxin | cytosol | 1.17.4.2 | HMPREF9337_RS10495 | -
UTPATPT: Uridine triphosphate:AMP phosphotransferase | AMP + UTP ⇌ ADP + UDP | cytosol | 2.7.4.10 | 765057.3.2464_17.peg | -
NPPH: ATP:nucleoside-phosphate phosphotransferase | ATP + Nucleoside phosphate ⇌ ADP + Nucleoside diphosphate | cytosol | - | WP_002516820.1 or HMPREF9337_RS04410 | -
NTD6: 5-Nucleotidase (dAMP) | dAMP(2-) + Water → 2-deoxyadenosine + hydrogenphosphate | cytosol | 3.1.3.5, 3.1.3.89 | HMPREF9337_RS10285 or HMPREF9337_RS10280 | -
DADA: Deoxyadenosine Deaminase | 2-deoxyadenosine + Water + proton → Deoxyinosine + Ammonium | cytosol | 3.5.4.4 | WP_002519568.1 or HMPREF9337_RS10930 | -
NTD7: 5-Nucleotidase (AMP) | AMP + Water → Adenosine + hydrogenphosphate | cytosol | 3.1.3.5 | HMPREF9337_RS10285 or HMPREF9337_RS10280 | -
ADNK1: Adenosine Kinase | Adenosine + ATP → ADP + AMP + proton | cytosol | 2.7.1.20, 2.7.1.74 | HMPREF9337_RS06360 or WP_002519108.1 | -
NTD8: 5-Nucleotidase (dGMP) | dGMP + Water → Deoxyguanosine + hydrogenphosphate | cytosol | 3.1.3.5, 3.1.3.89 | HMPREF9337_RS10285 or HMPREF9337_RS10280 | -
RNDR1: Ribonucleoside-Diphosphate Reductase (ADP) | ADP + Reduced thioredoxin → dADP + Water + Oxidized thioredoxin | cytosol | 1.17.4.1 | HMPREF9337_RS10415 or HMPREF9337_RS10410 | -
RNDR2: Ribonucleoside-Diphosphate Reductase (GDP) | GDP + Reduced thioredoxin → dGDP + Water + Oxidized thioredoxin | cytosol | 1.17.4.1 | HMPREF9337_RS10415 or HMPREF9337_RS10410 | -
RNDR4: Ribonucleoside-Diphosphate Reductase (UDP) | Reduced thioredoxin + UDP → dUDP + Water + Oxidized thioredoxin | cytosol | 1.17.4.1 | HMPREF9337_RS10415 or HMPREF9337_RS10410 | -
RNTR1: ribonucleoside-triphosphate reductase (ATP) | ATP + Reduced thioredoxin → dATP + Water + Oxidized thioredoxin | cytosol | 1.17.4.2 | HMPREF9337_RS10495 | -
RNTR2: ribonucleoside-triphosphate reductase (GTP) | GTP + Reduced thioredoxin → dGTP + Water + Oxidized thioredoxin | cytosol | 1.17.4.2 | HMPREF9337_RS10495 | -
SADT: Sulfate Adenylyltransferase | ATP + proton + sulfate → 5-adenylyl sulfate(2-) + Diphosphate | cytosol | 2.7.7.4 | 765057.3.703_11.peg or 765057.3.705_4.peg | -
TMDK1: Thymidine Kinase (ATP:Thymidine) | ATP + Thymidine → ADP + dTMP + proton | cytosol | 2.7.1.145, 2.7.1.21 | WP_002518996.1 or HMPREF9337_RS05135 | -
UMPK: UMP Kinase | ATP + UMP ⇌ ADP + UDP | cytosol | 2.7.4.14, 2.7.4.22, 2.7.4.4 | (HMPREF9337_RS11915 or WP_002515951.1) or (WP_002516820.1 or HMPREF9337_RS04410) | -
CYTDK3: ITPcytidine 5-phosphotransferase | Cytidine + ITP(3-) → CMP + proton + IDP(3-) | cytosol | 2.7.4.14 | HMPREF9337_RS04315 or WP_002516760.1 | -
NDPK9: Nucleoside-Diphosphate Kinase (ATP:IDP) | ATP + IDP(3-) ⇌ ADP + ITP(3-) | cytosol | 2.7.4.6 | HMPREF9337_RS06195 or WP_002515614.1 | -